# Cardiolipin Biosynthesis CL(i-13:0/i-14:0/a-21:0/i-13:0) (SMP0057619, PW058544)

Organism: Homo sapiens
Category: Disease

## Description
Cardiolipin (CL) is an important component of the inner mitochondrial membrane where it constitutes about 20% of the total lipid composition. It is essential for the optimal function of numerous enzymes that are involved in mitochondrial energy metabolism. (Wikipedia) Cardiolipin biosynthesis occurs mainly in the mitochondria, but there also exists an alternative synthesis route for CDP-diacylglycerol that takes place in the endoplasmic reticulum. This second route may supplement this pathway. All membrane-localized enzymes are coloured dark green in the image. First, dihydroxyacetone phosphate (or glycerone phosphate) from glycolysis is used by the cytosolic enzyme glycerol-3-phosphate dehydrogenase [NAD(+)] to synthesize sn-glycerol 3-phosphate. Second, the mitochondrial outer membrane enzyme glycerol-3-phosphate acyltransferase esterifies an acyl-group to the sn-1 position of sn-glycerol 3-phosphate to form 1-acyl-sn-glycerol 3-phosphate (lysophosphatidic acid or LPA). Third, the enzyme 1-acyl-sn-glycerol-3-phosphate acyltransferase converts LPA into phosphatidic acid (PA or 1,2-diacyl-sn-glycerol 3-phosphate) by esterifying an acyl-group to the sn-2 position of the glycerol backbone. PA is then transferred to the inner mitochondrial membrane to continue cardiolipin synthesis. Fourth, magnesium-dependent phosphatidate cytidylyltransferase catalyzes the conversion of PA into CDP-diacylglycerol. Fifth, CDP-diacylglycerol--glycerol-3-phosphate 3-phosphatidyltransferase synthesizes phosphatidylglycerophosphate (PGP). Sixth, phosphatidylglycerophosphatase and protein-tyrosine phosphatase dephosphorylates PGP to form phosphatidylglycerol (PG). Last, cardiolipin synthase catalyzes the synthesis of cardiolipin by transferring a phosphatidyl group from a second CDP-diacylglycerol to PG. It requires a divalent metal cation cofactor. Newly synthesized cardiolipins undergo remodeling, a process carried out by the enzyme tafazzin. A mutated tafazzin gene disrupts this post-synthetic remodeling and causes Barth syndrome (BTHS), an X-linked human disease (PMID: 16973164). BTHS patients seem to lack acyl specificity and consequently, many potential cardiolipin species can exist (PMID: 16226238).

## Proteins
Phosphatidate cytidylyltransferase 2 (CDS2, O95674); Cardiolipin synthase (CRLS1, Q9UJA2); CDP-diacylglycerol--glycerol-3-phosphate 3-phosphatidyltransferase, mitochondrial (PGS1, Q32NB8); Glycerol-3-phosphate acyltransferase 1, mitochondrial (GPAM, Q9HCL2); Glycerol-3-phosphate dehydrogenase [NAD(+)], cytoplasmic (GPD1, P21695); Phosphatidylglycerophosphatase and protein-tyrosine phosphatase 1 (PTPMT1, Q8WUK0); 1-acyl-sn-glycerol-3-phosphate acyltransferase epsilon (AGPAT5, Q9NUQ2)

## Metabolites
CDP-DG(a-21:0/i-13:0); CDP-DG(i-13:0/i-14:0); CL(i-13:0/i-14:0/a-21:0/i-13:0); Coenzyme A; Cytidine monophosphate; Cytidine triphosphate; Dihydroxyacetone phosphate; Glycerol 3-phosphate; Hydrogen Ion; Isotetradecanoyl-CoA; Isotridecanoyl-CoA; LPA(i-13:0/0:0); NAD; NADH; PA(i-13:0/i-14:0); PG(i-13:0/i-14:0); PGP(i-13:0/i-14:0); Phosphate; Pyrophosphate; Water

## Reactions
1. NADH + Dihydroxyacetone phosphate + Hydrogen Ion => NAD + Glycerol 3-phosphate; catalysed by Glycerol-3-phosphate dehydrogenase [NAD(+)], cytoplasmic (GPD1)
2. Isotridecanoyl-CoA + Glycerol 3-phosphate => Coenzyme A + LPA(i-13:0/0:0); catalysed by Glycerol-3-phosphate acyltransferase 1, mitochondrial (GPAM)
3. LPA(i-13:0/0:0) + Isotetradecanoyl-CoA => Coenzyme A + PA(i-13:0/i-14:0); catalysed by 1-acyl-sn-glycerol-3-phosphate acyltransferase epsilon (AGPAT5)
4. Cytidine triphosphate + PA(i-13:0/i-14:0) => CDP-DG(i-13:0/i-14:0) + Pyrophosphate; catalysed by Phosphatidate cytidylyltransferase 2 (CDS2); EC 2.7.7.41
5. CDP-DG(i-13:0/i-14:0) + Glycerol 3-phosphate => Cytidine monophosphate + PGP(i-13:0/i-14:0); catalysed by CDP-diacylglycerol--glycerol-3-phosphate 3-phosphatidyltransferase, mitochondrial (PGS1); EC 2.7.8.5
6. Water + PGP(i-13:0/i-14:0) => Phosphate + PG(i-13:0/i-14:0); catalysed by Phosphatidylglycerophosphatase and protein-tyrosine phosphatase 1 (PTPMT1)
7. CDP-DG(a-21:0/i-13:0) + PG(i-13:0/i-14:0) => Cytidine monophosphate + CL(i-13:0/i-14:0/a-21:0/i-13:0); catalysed by Cardiolipin synthase (CRLS1)

## Linked pathways
Glycolysis via Dihydroxyacetone phosphate

## References
PMID 16678169, PMID 21173190, PMID 22409430, PMID 18238778, PMID 16460752, PMID 24549054, PMID 7772607, PMID 14702039, PMID 17974005